Nucleotides in an organism or community that the file does not name
Subsystem of SRR9205696.asm1 (Gibbons-Lab/2021_microbiome_course_data), a genome-scale metabolic model of an organism or community that the file does not name. It holds 5 reactions and 2 genes.
The model file names no subsystems; reactions are grouped by the subsystem or pathway that their identifiers have in BiGG, VMH, KEGG or MetaCyc, so a group may be only a fragment of its pathway.

1. Adenylate kinase (d form) (ADKd)
   DAMP + DATP <=> 2 DADP  (cytosol)
   Genes: k141_14_351

2. 3'-Phospho-5'-adenylyl sulfate 3'-phosphohydrolase (BPNT2), EC 3.1.3.7
   H2O + 3'-Phosphoadenylyl sulfate => Adenosine 5'-phosphosulfate + Phosphate  (cytosol)
   Genes: k141_8_34

3. Adenylate kinase (CPK1)
   CMP + CTP <=> 2 CDP  (cytosol)
   Genes: k141_14_351

4. Adenylate kinase (CYTK2_1)
   CTP + DCMP <=> CDP + DCDP  (cytosol)
   Genes: k141_14_351

5. Sulfate adenylyltransferase (SADT), EC 2.7.7.4
   ATP + H+ + Sulfate => Adenosine 5'-phosphosulfate + Diphosphate  (cytosol)

Genes: k141_14_351, k141_8_34